One subsystem of Generated by homology with MetaCyc database (JunGeng/Microbiota-D3), a genome-scale metabolic model of Clostridiales bacterium: 4 reactions and 4 genes.

- acetyl-CoA + alpha-D-galactosamine-1-phosphate => CoA + N-acetyl-alpha-D-galactosamine 1-phosphate + H+ in the system. galactosamine-1-phosphate N-acetyltransferase, encoded by WP_008716159.1.
- N-acetyl-alpha-D-galactosamine 1-phosphate + H+ + UTP => UDP-N-acetyl-alpha-D-galactosamine + diphosphate in the system. UDP-N-acetylgalactosamine diphosphorylase (EC 2.7.7.83), encoded by WP_008716159.1. Rhea 34363; KEGG R10183.
- D-glucose-6-phosphate <=> beta-D-fructofuranose 6-phosphate in the system. phosphohexose isomerase;phosphoglucose isomerase;glucose-6-phosphate isomerase;Glucose-6-phosphate isomerase;glucose 6-phosphate isomerase (EC 5.3.1.9), encoded by WP_040380463.1. Rhea 11819; KEGG R00771.
- beta-D-fructofuranose 6-phosphate + L-glutamine <=> D-Glucosamine phosphate + L-glutamate in the system. glutamine:fructose-6-phosphate amidotransferase;D-glucosamine-6-phosphate synthase;glutaminemdashfructose-6-phosphate transaminase;glucosamine:fructose-6-phosphate aminotransferase;L-glutaminemdashD-fructose-6-phosphate aminotransferase;glucosamine-fructose-6-phosphate aminotransferase (EC 2.6.1.16), encoded by WP_008718941.1 or WP_008725852.1. Rhea 13237; KEGG R00768.

Genes: WP_008718941.1, WP_008725852.1, WP_008716159.1, WP_040380463.1

Subsystem: UDP-N-acetyl-D-galactosamine biosynthesis III